# Cardiolipin Biosynthesis CL(a-13:0/a-13:0/18:2(9Z,11Z)/i-17:0) (SMP0043655, PW044559)

Organism: Homo sapiens
Category: Disease

## Summary
Cardiolipin (CL) is an important component of the inner mitochondrial membrane where it constitutes about 20% of the total lipid composition. It is essential for the optimal function of numerous enzymes that are involved in mitochondrial energy metabolism. (Wikipedia) Cardiolipin biosynthesis occurs mainly in the mitochondria, but there also exists an alternative synthesis route for CDP-diacylglycerol that takes place in the endoplasmic reticulum. This second route may supplement this pathway. All membrane-localized enzymes are coloured dark green in the image. First, dihydroxyacetone phosphate (or glycerone phosphate) from glycolysis is used by the cytosolic enzyme glycerol-3-phosphate dehydrogenase [NAD(+)] to synthesize sn-glycerol 3-phosphate. Second, the mitochondrial outer membrane enzyme glycerol-3-phosphate acyltransferase esterifies an acyl-group to the sn-1 position of sn-glycerol 3-phosphate to form 1-acyl-sn-glycerol 3-phosphate (lysophosphatidic acid or LPA). Third, the enzyme 1-acyl-sn-glycerol-3-phosphate acyltransferase converts LPA into phosphatidic acid (PA or 1,2-diacyl-sn-glycerol 3-phosphate) by esterifying an acyl-group to the sn-2 position of the glycerol backbone. PA is then transferred to the inner mitochondrial membrane to continue cardiolipin synthesis. Fourth, magnesium-dependent phosphatidate cytidylyltransferase catalyzes the conversion of PA into CDP-diacylglycerol. Fifth, CDP-diacylglycerol--glycerol-3-phosphate 3-phosphatidyltransferase synthesizes phosphatidylglycerophosphate (PGP). Sixth, phosphatidylglycerophosphatase and protein-tyrosine phosphatase dephosphorylates PGP to form phosphatidylglycerol (PG). Last, cardiolipin synthase catalyzes the synthesis of cardiolipin by transferring a phosphatidyl group from a second CDP-diacylglycerol to PG. It requires a divalent metal cation cofactor. Newly synthesized cardiolipins undergo remodeling, a process carried out by the enzyme tafazzin. A mutated tafazzin gene disrupts this post-synthetic remodeling and causes Barth syndrome (BTHS), an X-linked human disease (PMID: 16973164). BTHS patients seem to lack acyl specificity and consequently, many potential cardiolipin species can exist (PMID: 16226238).

## Proteins
Phosphatidate cytidylyltransferase 2 (CDS2, O95674); Cardiolipin synthase (CRLS1, Q9UJA2); CDP-diacylglycerol--glycerol-3-phosphate 3-phosphatidyltransferase, mitochondrial (PGS1, Q32NB8); Glycerol-3-phosphate acyltransferase 1, mitochondrial (GPAM, Q9HCL2); Glycerol-3-phosphate dehydrogenase [NAD(+)], cytoplasmic (GPD1, P21695); Phosphatidylglycerophosphatase and protein-tyrosine phosphatase 1 (PTPMT1, Q8WUK0); 1-acyl-sn-glycerol-3-phosphate acyltransferase epsilon (AGPAT5, Q9NUQ2)

## Metabolites
Anteisotridecanoyl-CoA; CDP-DG(18:2(9Z,11Z)/i-17:0); CDP-DG(a-13:0/a-13:0); CL(a-13:0/a-13:0/18:2(9Z,11Z)/i-17:0); Coenzyme A; Cytidine monophosphate; Cytidine triphosphate; Dihydroxyacetone phosphate; Glycerol 3-phosphate; Hydrogen Ion; LPA(a-13:0/0:0); NAD; NADH; PA(a-13:0/a-13:0); PG(a-13:0/a-13:0); PGP(a-13:0/a-13:0); Phosphate; Pyrophosphate; Water

## Reactions
1. NADH + Dihydroxyacetone phosphate + Hydrogen Ion => NAD + Glycerol 3-phosphate; catalyst: Glycerol-3-phosphate dehydrogenase [NAD(+)], cytoplasmic (GPD1)
2. Anteisotridecanoyl-CoA + Glycerol 3-phosphate => Coenzyme A + LPA(a-13:0/0:0); catalyst: Glycerol-3-phosphate acyltransferase 1, mitochondrial (GPAM)
3. Anteisotridecanoyl-CoA + LPA(a-13:0/0:0) => Coenzyme A + PA(a-13:0/a-13:0); catalyst: 1-acyl-sn-glycerol-3-phosphate acyltransferase epsilon (AGPAT5)
4. Cytidine triphosphate + PA(a-13:0/a-13:0) => CDP-DG(a-13:0/a-13:0) + Pyrophosphate; catalyst: Phosphatidate cytidylyltransferase 2 (CDS2); EC 2.7.7.41
5. CDP-DG(a-13:0/a-13:0) + Glycerol 3-phosphate => Cytidine monophosphate + PGP(a-13:0/a-13:0); catalyst: CDP-diacylglycerol--glycerol-3-phosphate 3-phosphatidyltransferase, mitochondrial (PGS1); EC 2.7.8.5
6. Water + PGP(a-13:0/a-13:0) => Phosphate + PG(a-13:0/a-13:0); catalyst: Phosphatidylglycerophosphatase and protein-tyrosine phosphatase 1 (PTPMT1)
7. CDP-DG(18:2(9Z,11Z)/i-17:0) + PG(a-13:0/a-13:0) => CL(a-13:0/a-13:0/18:2(9Z,11Z)/i-17:0) + Cytidine monophosphate; catalyst: Cardiolipin synthase (CRLS1)

## Linked pathways
Glycolysis via Dihydroxyacetone phosphate

## References
PMID 16678169, PMID 21173190, PMID 22409430, PMID 18238778, PMID 16460752, PMID 24549054, PMID 7772607, PMID 14702039, PMID 17974005